# Fructose and mannose metabolism - Chlamydia trachomatis B/TZ1A828/OT
KEGG pathway ctz00051
Organism: Chlamydia trachomatis B/TZ1A828/OT (Prokaryotes > Bacteria > Chlamydiota > Chlamydia)
Derived from the reference map by orthology, which does not show that the pathway is active here.
Class: Metabolism > Carbohydrate metabolism

## Reactions
D-Mannose 6-phosphate <=> D-Mannose 1-phosphate (R01818, EC 5.4.2.8). Catalysed by phosphomannomutase: mrsA (CTB_2901).
D-Fructose 6-phosphate => D-Fructose 1,6-bisphosphate. ATP + D-Fructose 6-phosphate <=> ADP + D-Fructose 1,6-bisphosphate (R00756, EC 2.7.1.11). Catalysed by 6-phosphofructokinase 1: pfkA (CTB_1991).
D-Fructose 6-phosphate <=> D-Fructose 1,6-bisphosphate. Diphosphate + D-Fructose 6-phosphate <=> Orthophosphate + D-Fructose 1,6-bisphosphate (R00764, EC 2.7.1.90). Catalysed by diphosphate-dependent phosphofructokinase: pfkA_2 (CTB_2011).
D-Fructose 1,6-bisphosphate <=> D-Glyceraldehyde 3-phosphate. D-Fructose 1,6-bisphosphate <=> Glycerone phosphate + D-Glyceraldehyde 3-phosphate (R01068, EC 4.1.2.13). Catalysed by fructose-bisphosphate aldolase, class I: dhnA (CTB_2091).
D-Glyceraldehyde 3-phosphate <=> Glycerone phosphate (R01015, EC 5.3.1.1). Catalysed by triosephosphate isomerase (TIM): tpiS (CTB_3241).
D-Fructose 1-phosphate <=> Glycerone phosphate + D-Glyceraldehyde (R02568, EC 4.1.2.13). Catalysed by fructose-bisphosphate aldolase, class I: dhnA.
